SRR9274674.asm1 (Gibbons-Lab/2021_microbiome_course_data): Pyrimidine metabolism
Organism: an organism or community that the file does not name
21 reactions and 7 genes.
The model file names no subsystems; reactions are grouped by the subsystem or pathway that their identifiers have in BiGG, VMH, KEGG or MetaCyc, so a group may be only a fragment of its pathway.

1. DATP:uridine 5'-phosphotransferase, EC 2.7.1.48
   DATP + Uridine → DADP + H+ + UMP  (cytosol)
   Genes: k141_319_2
   KEGG R01549; MetaNetX MNXR97177

2. DCMP deaminase, EC 3.5.4.12
   DCMP + H2O + H+ → DUMP + Ammonium  (cytosol)
   Genes: k141_441_64 or k141_52_38
   Rhea 22924, 22925; KEGG R01663; MetaNetX MNXR97185

3. DGTP:uridine 5'-phosphotransferase, EC 2.7.1.48
   DGTP + Uridine → DGDP + H+ + UMP  (cytosol)
   Genes: k141_319_2
   KEGG R01880; MetaNetX MNXR97351

4. Dihydropyrimidinase, EC 3.5.2.2
   5,6-dihydrouracil + H2O → N-Carbamoyl-beta-alanine + H+  (cytosol)
   Rhea 16121, 16122; KEGG R02269; MetaNetX MNXR97432

5. Beta-ureidopropionase, EC 3.5.1.6
   N-Carbamoyl-beta-alanine + H2O + 2 H+ → Beta-Alanine + CO2 + Ammonium  (cytosol)
   Genes: k141_362_35
   Rhea 11184, 11185; KEGG R00905; MetaNetX MNXR96347

6. DTTP:uridine 5'-phosphotransferase, EC 2.7.1.48
   DTTP + Uridine → DTDP + H+ + UMP  (cytosol)
   Genes: k141_319_2
   KEGG R02097; MetaNetX MNXR97811

7. Pyrimidine-nucleoside phosphorylase (cytosine), EC 2.4.2.2
   Cytosine + Alpha-D-Ribose 1-phosphate ⇌ Cytidine + Phosphate  (cytosol)
   KEGG R02296; MetaNetX MNXR103376

8. DATP:cytidine 5'-phosphotransferase, EC 2.7.1.48
   Cytidine + DATP → CMP + DADP + H+  (cytosol)
   Genes: k141_319_2
   KEGG R01548; MetaNetX MNXR97172

9. DCTP:cytidine 5'-phosphotransferase, EC 2.7.1.48
   Cytidine + DCTP → CMP + DCDP + H+  (cytosol)
   Genes: k141_319_2
   KEGG R02371; MetaNetX MNXR97200

10. DGTP:cytidine 5'-phosphotransferase, EC 2.7.1.48
   Cytidine + DGTP → CMP + DGDP + H+  (cytosol)
   Genes: k141_319_2
   KEGG R02091; MetaNetX MNXR97326

11. DTTP:cytidine 5'-phosphotransferase, EC 2.7.1.48
   Cytidine + DTTP → CMP + DTDP + H+  (cytosol)
   Genes: k141_319_2
   KEGG R02096; MetaNetX MNXR97808

12. DUTP:cytidine 5'-phosphotransferase, EC 2.7.1.48
   Cytidine + DUTP ⇌ CMP + DUDP + H+  (cytosol)
   Genes: k141_319_2
   KEGG R02372; MetaNetX MNXR97821

13. ITP:cytidine 5'-phosphotransferase, EC 2.7.1.48
   Cytidine + ITP → CMP + H+ + IDP  (cytosol)
   Genes: k141_319_2 or k141_83_162
   KEGG R00962; MetaNetX MNXR100885

14. Pyruvate kinase(5), EC 2.7.1.40
   H+ + IDP + Phosphoenolpyruvate → ITP + Pyruvate  (cytosol)
   Genes: k141_330_132
   KEGG R00724; MetaNetX MNXR103374

15. Uridine kinase (ITP:Uridine), EC 2.7.1.48
   ITP + Uridine → H+ + IDP + UMP  (cytosol)
   Genes: k141_319_2 or k141_83_162
   KEGG R00970; MetaNetX MNXR105164

16. UTP:cytidine 5'-phosphotransferase, EC 2.7.1.48
   Cytidine + UTP → CMP + H+ + UDP  (cytosol)
   Genes: k141_319_2
   KEGG R00516; MetaNetX MNXR105173

17. RNTR3_2
   CTP + Reduced FMN → DCTP + FMN C17H19N4O9P + H2O  (cytosol)
   Genes: k141_409_38

18. DCTP:uridine 5'-phosphotransferase, EC 2.7.1.48
   DCTP + Uridine → DCDP + H+ + UMP  (cytosol)
   Genes: k141_319_2
   KEGG R02327; MetaNetX MNXR97206

19. RNTR4_2
   Reduced FMN + UTP → DUTP + FMN C17H19N4O9P + H2O  (cytosol)
   Genes: k141_409_38

20. DUTP:uridine 5'-phosphotransferase, EC 2.7.1.48
   DUTP + Uridine → DUDP + H+ + UMP  (cytosol)
   Genes: k141_319_2
   KEGG R02332; MetaNetX MNXR97823

21. UTP:uridine 5'-phosphotransferase, EC 2.7.1.48
   Uridine + UTP → H+ + UDP + UMP  (cytosol)
   Genes: k141_319_2
   KEGG R00967; MetaNetX MNXR105177

Genes: k141_362_35, k141_319_2, k141_441_64, k141_52_38, k141_83_162, k141_330_132, k141_409_38